Cardiolipin Biosynthesis CL(18:1(9Z)/18:2(9Z,12Z)/16:1(9Z)/22:5(7Z,10Z,13Z,16Z,19Z)) (SMP0214808)

Organism: Homo sapiens
Category: Metabolite Pathway / Metabolic

Description:
Cardiolipin (CL) is an important component of the inner mitochondrial membrane where it constitutes about 20% of the total lipid composition. It is essential for the optimal function of numerous enzymes that are involved in mitochondrial energy metabolism (Wikipedia). Cardiolipin biosynthesis occurs mainly in the mitochondria, but there also exists an alternative synthesis route for CDP-diacylglycerol that takes place in the endoplasmic reticulum. This second route may supplement this pathway. All membrane-localized enzymes are coloured dark green in the image. First, dihydroxyacetone phosphate (or glycerone phosphate) from glycolysis is used by the cytosolic enzyme glycerol-3-phosphate dehydrogenase [NAD(+)] to synthesize sn-glycerol 3-phosphate. Second, the mitochondrial outer membrane enzyme glycerol-3-phosphate acyltransferase esterifies an acyl-group to the sn-1 position of sn-glycerol 3-phosphate to form 1-acyl-sn-glycerol 3-phosphate (lysophosphatidic acid or LPA). Third, the enzyme 1-acyl-sn-glycerol-3-phosphate acyltransferase converts LPA into phosphatidic acid (PA or 1,2-diacyl-sn-glycerol 3-phosphate) by esterifying an acyl-group to the sn-2 position of the glycerol backbone. PA is then transferred to the inner mitochondrial membrane to continue cardiolipin synthesis. Fourth, magnesium-dependent phosphatidate cytidylyltransferase catalyzes the conversion of PA into CDP-diacylglycerol. Fifth, CDP-diacylglycerol--glycerol-3-phosphate 3-phosphatidyltransferase synthesizes phosphatidylglycerophosphate (PGP). Sixth, phosphatidylglycerophosphatase and protein-tyrosine phosphatase dephosphorylates PGP to form phosphatidylglycerol (PG). Last, cardiolipin synthase catalyzes the synthesis of cardiolipin by transferring a phosphatidyl group from a second CDP-diacylglycerol to PG. It requires a divalent metal cation cofactor.

Proteins:
Glycerol-3-phosphate dehydrogenase [NAD(+)], cytoplasmic (GPD1, P21695); 1-Acyl-sn-glycerol-3-phosphate acyltransferase epsilon (AGPAT5, Q9NUQ2); Phosphatidate cytidylyltransferase 2 (CDS2, O95674); CDP-diacylglycerol--glycerol-3-phosphate 3-phosphatidyltransferase, mitochondrial (PGS1, Q32NB8); Phosphatidylglycerophosphatase and protein-tyrosine phosphatase 1 (PTPMT1, Q8WUK0); Cardiolipin synthase (CRLS1, Q9UJA2); Glycerol-3-phosphate acyltransferase

Genes in the diagram:
GPAM

Metabolites:
CDP-DG(16:1(9Z)/22:5(7Z,10Z,13Z,16Z,19Z)); CDP-DG(18:1(9Z)/18:2(9Z,12Z)); Coenzyme A; Cytidine monophosphate; Cytidine triphosphate; Dihydroxyacetone phosphate; Glycerol 3-phosphate; Hydrogen Ion; Linoleoyl-CoA; LysoPA(18:1(9Z)/0:0); NAD; NADH; Oleoyl-CoA; PA(18:1(9Z)/18:2(9Z,12Z)); PG(16:0/16:0); PGP(18:1(9Z)/18:2(9Z,12Z)); Phosphate; Pyrophosphate; Water

Reactions among these elements:
1. Dihydroxyacetone phosphate + NADH => Glycerol 3-phosphate + NAD; catalyst: Glycerol-3-phosphate dehydrogenase [NAD(+)], cytoplasmic (GPD1)
2. Oleoyl-CoA + Glycerol 3-phosphate => Coenzyme A + LysoPA(18:1(9Z)/0:0); catalyst: Glycerol-3-phosphate acyltransferase (GPAM), glycerol-3-phosphate acyltransferase
3. LysoPA(18:1(9Z)/0:0) + Linoleoyl-CoA => PA(18:1(9Z)/18:2(9Z,12Z)) + Coenzyme A; catalyst: 1-Acyl-sn-glycerol-3-phosphate acyltransferase epsilon (AGPAT5)
4. Cytidine triphosphate + PA(18:1(9Z)/18:2(9Z,12Z)) => Pyrophosphate + CDP-DG(18:1(9Z)/18:2(9Z,12Z)); catalyst: Phosphatidate cytidylyltransferase 2 (CDS2)
5. CDP-DG(18:1(9Z)/18:2(9Z,12Z)) + Glycerol 3-phosphate => PGP(18:1(9Z)/18:2(9Z,12Z)) + Cytidine monophosphate; catalyst: CDP-diacylglycerol--glycerol-3-phosphate 3-phosphatidyltransferase, mitochondrial (PGS1)

References:
PMID 16678169, PMID 21173190, PMID 22409430, PMID 16460752, PMID 24549054, PMID 7772607, PMID 14702039, PMID 17974005